One subsystem of modelKMX_SOD (edkerk/pcSecYeastSpecies), a genome-scale metabolic model of an organism or community that the file does not name: 21468 reactions and 269 genes (part 30 of 97).
The model file names no subsystems; reactions are grouped by the subsystem or pathway that their identifiers have in BiGG, VMH, KEGG or MetaCyc, so a group may be only a fragment of its pathway.

4486. KLMA 70381 cycle accumulation sec acc kar2p complex
   160 H2O[endoplasmic reticulum] + 160 ATP [endoplasmic reticulum] + KLMA_70381_misf2 [endoplasmic reticulum] => 160 H+[endoplasmic reticulum] + 160 phosphate [endoplasmic reticulum] + 160 ADP [endoplasmic reticulum] + KLMA_70381_misfolding_acc [endoplasmic reticulum]

4487. KLMA_70381_COPII_TransM_ERGL1B_sec_Sec12p_Sar1p_Sec23p_Sec24p_Bet1p_Bos1p_complex Pre budding complex forming for soluble proteins
   H2O[endoplasmic reticulum] + GTP [endoplasmic reticulum] + KLMA_70381 [endoplasmic reticulum] => H+[endoplasmic reticulum] + GDP [endoplasmic reticulum] + phosphate [endoplasmic reticulum] + KLMA_70381_COP_coated [endoplasmic reticulum]

4488. KLMA_70381_COPII_common_ERGLA_Sec12p_Sar1p_Sec23p_Sec24p_Erv29p COPII formation
   KLMA_70381_COP_coated [endoplasmic reticulum] => KLMA 70381 COP coated [cytoplasm]

4489. KLMA_70381_COPII_common_ERGLA_Ypt1p_Uso1p_bug1p_Bet3p_Bet5p_Trs20p_Trs23p_Trs31p_Trs33p COPII fusion
   H2O [cytoplasm] + GTP [cytoplasm] + KLMA 70381 COP coated [cytoplasm] => H+ [cytoplasm] + phosphate [cytoplasm] + GDP [cytoplasm] + KLMA_70381[Golgi] [Golgi]

4490. KLMA 70382 ERAD misfold sec Kar2p complex
   16 H2O[endoplasmic reticulum] + 16 ATP [endoplasmic reticulum] + KLMA_70382 [endoplasmic reticulum] => 16 H+[endoplasmic reticulum] + 16 phosphate [endoplasmic reticulum] + 16 ADP [endoplasmic reticulum] + KLMA_70382_misf [endoplasmic reticulum]

4491. KLMA 70382 cycle accumulation sec acc kar2p complex
   160 H2O[endoplasmic reticulum] + 160 ATP [endoplasmic reticulum] + KLMA_70382_misf2 [endoplasmic reticulum] => 160 H+[endoplasmic reticulum] + 160 phosphate [endoplasmic reticulum] + 160 ADP [endoplasmic reticulum] + KLMA_70382_misfolding_acc [endoplasmic reticulum]

4492. KLMA_70382_COPII_TransM_ERGL1B_sec_Sec12p_Sar1p_Sec23p_Sec24p_Bet1p_Bos1p_complex Pre budding complex forming for soluble proteins
   H2O[endoplasmic reticulum] + GTP [endoplasmic reticulum] + KLMA_70382 [endoplasmic reticulum] => H+[endoplasmic reticulum] + GDP [endoplasmic reticulum] + phosphate [endoplasmic reticulum] + KLMA_70382_COP_coated [endoplasmic reticulum]

4493. KLMA_70382_COPII_common_ERGLA_Sec12p_Sar1p_Sec23p_Sec24p_Erv29p COPII formation
   KLMA_70382_COP_coated [endoplasmic reticulum] => KLMA 70382 COP coated [cytoplasm]

4494. KLMA_70382_COPII_common_ERGLA_Ypt1p_Uso1p_bug1p_Bet3p_Bet5p_Trs20p_Trs23p_Trs31p_Trs33p COPII fusion
   H2O [cytoplasm] + GTP [cytoplasm] + KLMA 70382 COP coated [cytoplasm] => H+ [cytoplasm] + phosphate [cytoplasm] + GDP [cytoplasm] + KLMA_70382[Golgi] [Golgi]

4495. KLMA 70383 ERAD misfold sec Kar2p complex
   16 H2O[endoplasmic reticulum] + 16 ATP [endoplasmic reticulum] + KLMA_70383 [endoplasmic reticulum] => 16 H+[endoplasmic reticulum] + 16 phosphate [endoplasmic reticulum] + 16 ADP [endoplasmic reticulum] + KLMA_70383_misf [endoplasmic reticulum]

4496. KLMA 70383 cycle accumulation sec acc kar2p complex
   160 H2O[endoplasmic reticulum] + 160 ATP [endoplasmic reticulum] + KLMA_70383_misf2 [endoplasmic reticulum] => 160 H+[endoplasmic reticulum] + 160 phosphate [endoplasmic reticulum] + 160 ADP [endoplasmic reticulum] + KLMA_70383_misfolding_acc [endoplasmic reticulum]

4497. KLMA_70383_COPII_TransM_ERGL1B_sec_Sec12p_Sar1p_Sec23p_Sec24p_Bet1p_Bos1p_complex Pre budding complex forming for soluble proteins
   H2O[endoplasmic reticulum] + GTP [endoplasmic reticulum] + KLMA_70383 [endoplasmic reticulum] => H+[endoplasmic reticulum] + GDP [endoplasmic reticulum] + phosphate [endoplasmic reticulum] + KLMA_70383_COP_coated [endoplasmic reticulum]

4498. KLMA_70383_COPII_common_ERGLA_Sec12p_Sar1p_Sec23p_Sec24p_Erv29p COPII formation
   KLMA_70383_COP_coated [endoplasmic reticulum] => KLMA 70383 COP coated [cytoplasm]

4499. KLMA_70383_COPII_common_ERGLA_Ypt1p_Uso1p_bug1p_Bet3p_Bet5p_Trs20p_Trs23p_Trs31p_Trs33p COPII fusion
   H2O [cytoplasm] + GTP [cytoplasm] + KLMA 70383 COP coated [cytoplasm] => H+ [cytoplasm] + phosphate [cytoplasm] + GDP [cytoplasm] + KLMA_70383[Golgi] [Golgi]

4500. KLMA 70384 ERAD misfold sec Kar2p complex
   14 H2O[endoplasmic reticulum] + 14 ATP [endoplasmic reticulum] + KLMA_70384 [endoplasmic reticulum] => 14 H+[endoplasmic reticulum] + 14 phosphate [endoplasmic reticulum] + 14 ADP [endoplasmic reticulum] + KLMA_70384_misf [endoplasmic reticulum]

4501. KLMA 70384 cycle accumulation sec acc kar2p complex
   140 H2O[endoplasmic reticulum] + 140 ATP [endoplasmic reticulum] + KLMA_70384_misf2 [endoplasmic reticulum] => 140 H+[endoplasmic reticulum] + 140 phosphate [endoplasmic reticulum] + 140 ADP [endoplasmic reticulum] + KLMA_70384_misfolding_acc [endoplasmic reticulum]

4502. KLMA_70384_COPII_TransM_ERGL1B_sec_Sec12p_Sar1p_Sec23p_Sec24p_Bet1p_Bos1p_complex Pre budding complex forming for soluble proteins
   H2O[endoplasmic reticulum] + GTP [endoplasmic reticulum] + KLMA_70384 [endoplasmic reticulum] => H+[endoplasmic reticulum] + GDP [endoplasmic reticulum] + phosphate [endoplasmic reticulum] + KLMA_70384_COP_coated [endoplasmic reticulum]

4503. KLMA_70384_COPII_common_ERGLA_Sec12p_Sar1p_Sec23p_Sec24p_Erv29p COPII formation
   KLMA_70384_COP_coated [endoplasmic reticulum] => KLMA 70384 COP coated [cytoplasm]

4504. KLMA_70384_COPII_common_ERGLA_Ypt1p_Uso1p_bug1p_Bet3p_Bet5p_Trs20p_Trs23p_Trs31p_Trs33p COPII fusion
   H2O [cytoplasm] + GTP [cytoplasm] + KLMA 70384 COP coated [cytoplasm] => H+ [cytoplasm] + phosphate [cytoplasm] + GDP [cytoplasm] + KLMA_70384[Golgi] [Golgi]

4505. KLMA_70427_ERNG_FLI_NG_Cwh41p_complex ER Glycan trimming I
   3 H2O[endoplasmic reticulum] + KLMA_70427_G3M9 [endoplasmic reticulum] => 3 D-glucose[endoplasmic reticulum] + KLMA_70427_G2M9 [endoplasmic reticulum]

4506. KLMA_70427_ERNG_FLII_NG_Rot2p_complex ER Glycan trimming II
   3 H2O[endoplasmic reticulum] + KLMA_70427_G2M9 [endoplasmic reticulum] => 3 D-glucose[endoplasmic reticulum] + KLMA_70427_G1M9 [endoplasmic reticulum]

4507. KLMA_70427_ERNG_FLIII_NG_Rot2p_complex ER Glycan trimming III
   3 H2O[endoplasmic reticulum] + KLMA_70427_G1M9 [endoplasmic reticulum] => 3 D-glucose[endoplasmic reticulum] + KLMA_70427_M9 [endoplasmic reticulum]

4508. KLMA_70427_ERNG_FLIV_NG_Mns1p_complex ER demanosylation I
   3 H2O[endoplasmic reticulum] + KLMA_70427_M9 [endoplasmic reticulum] => 3 D-mannose [endoplasmic reticulum] + KLMA_70427_M8 [endoplasmic reticulum]

4509. KLMA_70427_M8_COPII_TransM_ERGL1B_sec_Sec12p_Sar1p_Sec23p_Sec24p_Bet1p_Bos1p_complex Pre budding complex forming for soluble proteins
   H2O[endoplasmic reticulum] + GTP [endoplasmic reticulum] + KLMA_70427_M8 [endoplasmic reticulum] => H+[endoplasmic reticulum] + GDP [endoplasmic reticulum] + phosphate [endoplasmic reticulum] + KLMA_70427_M8_COP_coated [endoplasmic reticulum]

4510. KLMA_70427_M8_COPII_common_ERGLA_Sec12p_Sar1p_Sec23p_Sec24p_Erv29p COPII formation
   KLMA_70427_M8_COP_coated [endoplasmic reticulum] => KLMA 70427 M8 COP coated [cytoplasm]

4511. KLMA_70427_M8_COPII_common_ERGLA_Ypt1p_Uso1p_bug1p_Bet3p_Bet5p_Trs20p_Trs23p_Trs31p_Trs33p COPII fusion
   H2O [cytoplasm] + GTP [cytoplasm] + KLMA 70427 M8 COP coated [cytoplasm] => H+ [cytoplasm] + phosphate [cytoplasm] + GDP [cytoplasm] + KLMA 70427 M8[Golgi] [Golgi]

4512. KLMA 70427 M9 ERAD misfold sec Kar2p complex
   10 H2O[endoplasmic reticulum] + 10 ATP [endoplasmic reticulum] + KLMA_70427_M9 [endoplasmic reticulum] => 10 H+[endoplasmic reticulum] + 10 phosphate [endoplasmic reticulum] + 10 ADP [endoplasmic reticulum] + KLMA_70427_M9_misf [endoplasmic reticulum]

4513. KLMA_60037_GPI_the luminal part of the protein is attached to a GPI anchor via a phosphoethanolaminethe luminal part of the protein is attached to a GPI anchor via a phosphoethanolamine_GPIR_complex
   6-O-2-O-((2-aminoethyl)phosphoryl)-alpha-D-mannosyl-(1-2)-{alpha-D-mannosyl-2-O-((2-aminoethyl)phosphoryl)-(1-2)-alpha-D-mannosyl-(1-6)-2-O-((2-aminoethyl)phosphoryl)-alpha-D-mannosyl-(1-4)-alpha-D-glucosaminyl}-O-acyl-1-phosphatidyl-1D-myo-inositol [endoplasmic reticulum] + KLMA_60037 [endoplasmic reticulum] => H2O[endoplasmic reticulum] + KLMA_60037_GPI_G1 [endoplasmic reticulum]

4514. KLMA_60037_GPI_removes the acyl chain from the inositol_Bst1p
   KLMA_60037_GPI_G1 [endoplasmic reticulum] => palmitate [endoplasmic reticulum membrane] + KLMA_60037_GPI_G2 [endoplasmic reticulum]

4515. KLMA_70427_M9_ER demanosylation_s_ERAD3A_sec_Mns1p_complex
   3 H2O[endoplasmic reticulum] + KLMA_70427_M9_misf_G1 [endoplasmic reticulum] => 3 D-mannose [endoplasmic reticulum] + KLMA_70427_M9_misf_G2 [endoplasmic reticulum]

4516. KLMA_70427_M9_ERNG_FL_NG_Htm1p_Pdi1P complex ER demanosylation
   3 H2O[endoplasmic reticulum] + KLMA_70427_M9_misf_G2 [endoplasmic reticulum] => 3 D-mannose [endoplasmic reticulum] + KLMA_70427_M9_misf_G3 [endoplasmic reticulum]

4517. KLMA 70427 M9 cycle accumulation sec acc kar2p complex
   100 H2O[endoplasmic reticulum] + 100 ATP [endoplasmic reticulum] + KLMA_70427_M9_misf2 [endoplasmic reticulum] => 100 H+[endoplasmic reticulum] + 100 phosphate [endoplasmic reticulum] + 100 ADP [endoplasmic reticulum] + KLMA_70427_M9_misfolding_acc [endoplasmic reticulum]

4518. KLMA 70436 ERAD misfold sec Kar2p complex
   18 H2O[endoplasmic reticulum] + 18 ATP [endoplasmic reticulum] + KLMA_70436 [endoplasmic reticulum] => 18 H+[endoplasmic reticulum] + 18 phosphate [endoplasmic reticulum] + 18 ADP [endoplasmic reticulum] + KLMA_70436_misf [endoplasmic reticulum]

4519. KLMA 70436 cycle accumulation sec acc kar2p complex
   180 H2O[endoplasmic reticulum] + 180 ATP [endoplasmic reticulum] + KLMA_70436_misf2 [endoplasmic reticulum] => 180 H+[endoplasmic reticulum] + 180 phosphate [endoplasmic reticulum] + 180 ADP [endoplasmic reticulum] + KLMA_70436_misfolding_acc [endoplasmic reticulum]

4520. KLMA_70436_COPII_TransM_ERGL1B_sec_Sec12p_Sar1p_Sec23p_Sec24p_Bet1p_Bos1p_complex Pre budding complex forming for soluble proteins
   H2O[endoplasmic reticulum] + GTP [endoplasmic reticulum] + KLMA_70436 [endoplasmic reticulum] => H+[endoplasmic reticulum] + GDP [endoplasmic reticulum] + phosphate [endoplasmic reticulum] + KLMA_70436_COP_coated [endoplasmic reticulum]

4521. KLMA_70436_COPII_common_ERGLA_Sec12p_Sar1p_Sec23p_Sec24p_Erv29p COPII formation
   KLMA_70436_COP_coated [endoplasmic reticulum] => KLMA 70436 COP coated [cytoplasm]

4522. KLMA_70436_COPII_common_ERGLA_Ypt1p_Uso1p_bug1p_Bet3p_Bet5p_Trs20p_Trs23p_Trs31p_Trs33p COPII fusion
   H2O [cytoplasm] + GTP [cytoplasm] + KLMA 70436 COP coated [cytoplasm] => H+ [cytoplasm] + phosphate [cytoplasm] + GDP [cytoplasm] + KLMA_70436[Golgi] [Golgi]

4523. KLMA 70455 ERAD misfold sec Kar2p complex
   7 H2O[endoplasmic reticulum] + 7 ATP [endoplasmic reticulum] + KLMA_70455 [endoplasmic reticulum] => 7 H+[endoplasmic reticulum] + 7 phosphate [endoplasmic reticulum] + 7 ADP [endoplasmic reticulum] + KLMA_70455_misf [endoplasmic reticulum]

4524. KLMA 70455 cycle accumulation sec acc kar2p complex
   70 H2O[endoplasmic reticulum] + 70 ATP [endoplasmic reticulum] + KLMA_70455_misf2 [endoplasmic reticulum] => 70 H+[endoplasmic reticulum] + 70 phosphate [endoplasmic reticulum] + 70 ADP [endoplasmic reticulum] + KLMA_70455_misfolding_acc [endoplasmic reticulum]

4525. KLMA_70455_COPII_TransM_ERGL1B_sec_Sec12p_Sar1p_Sec23p_Sec24p_Bet1p_Bos1p_complex Pre budding complex forming for soluble proteins
   H2O[endoplasmic reticulum] + GTP [endoplasmic reticulum] + KLMA_70455 [endoplasmic reticulum] => H+[endoplasmic reticulum] + GDP [endoplasmic reticulum] + phosphate [endoplasmic reticulum] + KLMA_70455_COP_coated [endoplasmic reticulum]

4526. KLMA_70455_COPII_common_ERGLA_Sec12p_Sar1p_Sec23p_Sec24p_Erv29p COPII formation
   KLMA_70455_COP_coated [endoplasmic reticulum] => KLMA 70455 COP coated [cytoplasm]

4527. KLMA_70455_COPII_common_ERGLA_Ypt1p_Uso1p_bug1p_Bet3p_Bet5p_Trs20p_Trs23p_Trs31p_Trs33p COPII fusion
   H2O [cytoplasm] + GTP [cytoplasm] + KLMA 70455 COP coated [cytoplasm] => H+ [cytoplasm] + phosphate [cytoplasm] + GDP [cytoplasm] + KLMA_70455[Golgi] [Golgi]

4528. KLMA_70456_ERNG_FLI_NG_Cwh41p_complex ER Glycan trimming I
   5 H2O[endoplasmic reticulum] + KLMA_70456_G3M9 [endoplasmic reticulum] => 5 D-glucose[endoplasmic reticulum] + KLMA_70456_G2M9 [endoplasmic reticulum]

4529. KLMA_70456_ERNG_FLII_NG_Rot2p_complex ER Glycan trimming II
   5 H2O[endoplasmic reticulum] + KLMA_70456_G2M9 [endoplasmic reticulum] => 5 D-glucose[endoplasmic reticulum] + KLMA_70456_G1M9 [endoplasmic reticulum]

4530. KLMA_70456_ERNG_FLIII_NG_Rot2p_complex ER Glycan trimming III
   5 H2O[endoplasmic reticulum] + KLMA_70456_G1M9 [endoplasmic reticulum] => 5 D-glucose[endoplasmic reticulum] + KLMA_70456_M9 [endoplasmic reticulum]

4531. KLMA_70456_ERNG_FLIV_NG_Mns1p_complex ER demanosylation I
   5 H2O[endoplasmic reticulum] + KLMA_70456_M9 [endoplasmic reticulum] => 5 D-mannose [endoplasmic reticulum] + KLMA_70456_M8 [endoplasmic reticulum]

4532. KLMA_70456_M8_COPII_TransM_ERGL1B_sec_Sec12p_Sar1p_Sec23p_Sec24p_Bet1p_Bos1p_complex Pre budding complex forming for soluble proteins
   H2O[endoplasmic reticulum] + GTP [endoplasmic reticulum] + KLMA_70456_M8 [endoplasmic reticulum] => H+[endoplasmic reticulum] + GDP [endoplasmic reticulum] + phosphate [endoplasmic reticulum] + KLMA_70456_M8_COP_coated [endoplasmic reticulum]

4533. KLMA_70456_M8_COPII_common_ERGLA_Sec12p_Sar1p_Sec23p_Sec24p_Erv29p COPII formation
   KLMA_70456_M8_COP_coated [endoplasmic reticulum] => KLMA 70456 M8 COP coated [cytoplasm]

4534. KLMA_70456_M8_COPII_common_ERGLA_Ypt1p_Uso1p_bug1p_Bet3p_Bet5p_Trs20p_Trs23p_Trs31p_Trs33p COPII fusion
   H2O [cytoplasm] + GTP [cytoplasm] + KLMA 70456 M8 COP coated [cytoplasm] => H+ [cytoplasm] + phosphate [cytoplasm] + GDP [cytoplasm] + KLMA 70456 M8[Golgi] [Golgi]

4535. KLMA 70456 M9 ERAD misfold sec Kar2p complex
   18 H2O[endoplasmic reticulum] + 18 ATP [endoplasmic reticulum] + KLMA_70456_M9 [endoplasmic reticulum] => 18 H+[endoplasmic reticulum] + 18 phosphate [endoplasmic reticulum] + 18 ADP [endoplasmic reticulum] + KLMA_70456_M9_misf [endoplasmic reticulum]

4536. KLMA_70456_M9_ER demanosylation_s_ERAD3A_sec_Mns1p_complex
   5 H2O[endoplasmic reticulum] + KLMA_70456_M9_misf_G1 [endoplasmic reticulum] => 5 D-mannose [endoplasmic reticulum] + KLMA_70456_M9_misf_G2 [endoplasmic reticulum]

4537. KLMA_70456_M9_ERNG_FL_NG_Htm1p_Pdi1P complex ER demanosylation
   5 H2O[endoplasmic reticulum] + KLMA_70456_M9_misf_G2 [endoplasmic reticulum] => 5 D-mannose [endoplasmic reticulum] + KLMA_70456_M9_misf_G3 [endoplasmic reticulum]

4538. KLMA 70456 M9 cycle accumulation sec acc kar2p complex
   180 H2O[endoplasmic reticulum] + 180 ATP [endoplasmic reticulum] + KLMA_70456_M9_misf2 [endoplasmic reticulum] => 180 H+[endoplasmic reticulum] + 180 phosphate [endoplasmic reticulum] + 180 ADP [endoplasmic reticulum] + KLMA_70456_M9_misfolding_acc [endoplasmic reticulum]

4539. KLMA 70459 ERAD misfold sec Kar2p complex
   12 H2O[endoplasmic reticulum] + 12 ATP [endoplasmic reticulum] + KLMA_70459 [endoplasmic reticulum] => 12 H+[endoplasmic reticulum] + 12 phosphate [endoplasmic reticulum] + 12 ADP [endoplasmic reticulum] + KLMA_70459_misf [endoplasmic reticulum]

4540. KLMA 70459 cycle accumulation sec acc kar2p complex
   120 H2O[endoplasmic reticulum] + 120 ATP [endoplasmic reticulum] + KLMA_70459_misf2 [endoplasmic reticulum] => 120 H+[endoplasmic reticulum] + 120 phosphate [endoplasmic reticulum] + 120 ADP [endoplasmic reticulum] + KLMA_70459_misfolding_acc [endoplasmic reticulum]

4541. KLMA_70459_COPII_TransM_ERGL1B_sec_Sec12p_Sar1p_Sec23p_Sec24p_Bet1p_Bos1p_complex Pre budding complex forming for soluble proteins
   H2O[endoplasmic reticulum] + GTP [endoplasmic reticulum] + KLMA_70459 [endoplasmic reticulum] => H+[endoplasmic reticulum] + GDP [endoplasmic reticulum] + phosphate [endoplasmic reticulum] + KLMA_70459_COP_coated [endoplasmic reticulum]

4542. KLMA_70459_COPII_common_ERGLA_Sec12p_Sar1p_Sec23p_Sec24p_Erv29p COPII formation
   KLMA_70459_COP_coated [endoplasmic reticulum] => KLMA 70459 COP coated [cytoplasm]

4543. KLMA_70459_COPII_common_ERGLA_Ypt1p_Uso1p_bug1p_Bet3p_Bet5p_Trs20p_Trs23p_Trs31p_Trs33p COPII fusion
   H2O [cytoplasm] + GTP [cytoplasm] + KLMA 70459 COP coated [cytoplasm] => H+ [cytoplasm] + phosphate [cytoplasm] + GDP [cytoplasm] + KLMA_70459[Golgi] [Golgi]

4544. KLMA 70462 ERAD misfold sec Kar2p complex
   13 H2O[endoplasmic reticulum] + 13 ATP [endoplasmic reticulum] + KLMA_70462 [endoplasmic reticulum] => 13 H+[endoplasmic reticulum] + 13 phosphate [endoplasmic reticulum] + 13 ADP [endoplasmic reticulum] + KLMA_70462_misf [endoplasmic reticulum]

4545. KLMA 70462 cycle accumulation sec acc kar2p complex
   130 H2O[endoplasmic reticulum] + 130 ATP [endoplasmic reticulum] + KLMA_70462_misf2 [endoplasmic reticulum] => 130 H+[endoplasmic reticulum] + 130 phosphate [endoplasmic reticulum] + 130 ADP [endoplasmic reticulum] + KLMA_70462_misfolding_acc [endoplasmic reticulum]

4546. KLMA_70462_COPII_TransM_ERGL1B_sec_Sec12p_Sar1p_Sec23p_Sec24p_Bet1p_Bos1p_complex Pre budding complex forming for soluble proteins
   H2O[endoplasmic reticulum] + GTP [endoplasmic reticulum] + KLMA_70462 [endoplasmic reticulum] => H+[endoplasmic reticulum] + GDP [endoplasmic reticulum] + phosphate [endoplasmic reticulum] + KLMA_70462_COP_coated [endoplasmic reticulum]

4547. KLMA_70462_COPII_common_ERGLA_Sec12p_Sar1p_Sec23p_Sec24p_Erv29p COPII formation
   KLMA_70462_COP_coated [endoplasmic reticulum] => KLMA 70462 COP coated [cytoplasm]

4548. KLMA_70462_COPII_common_ERGLA_Ypt1p_Uso1p_bug1p_Bet3p_Bet5p_Trs20p_Trs23p_Trs31p_Trs33p COPII fusion
   H2O [cytoplasm] + GTP [cytoplasm] + KLMA 70462 COP coated [cytoplasm] => H+ [cytoplasm] + phosphate [cytoplasm] + GDP [cytoplasm] + KLMA_70462[Golgi] [Golgi]

4549. KLMA_80005_ERNG_FLI_NG_Cwh41p_complex ER Glycan trimming I
   H2O[endoplasmic reticulum] + KLMA_80005_G3M9 [endoplasmic reticulum] => D-glucose[endoplasmic reticulum] + KLMA_80005_G2M9 [endoplasmic reticulum]

4550. KLMA_80005_ERNG_FLII_NG_Rot2p_complex ER Glycan trimming II
   H2O[endoplasmic reticulum] + KLMA_80005_G2M9 [endoplasmic reticulum] => D-glucose[endoplasmic reticulum] + KLMA_80005_G1M9 [endoplasmic reticulum]

4551. KLMA_80005_ERNG_FLIII_NG_Rot2p_complex ER Glycan trimming III
   H2O[endoplasmic reticulum] + KLMA_80005_G1M9 [endoplasmic reticulum] => D-glucose[endoplasmic reticulum] + KLMA_80005_M9 [endoplasmic reticulum]

4552. KLMA_80005_ERNG_FLIV_NG_Mns1p_complex ER demanosylation I
   H2O[endoplasmic reticulum] + KLMA_80005_M9 [endoplasmic reticulum] => D-mannose [endoplasmic reticulum] + KLMA_80005_M8 [endoplasmic reticulum]

4553. KLMA_80005_M8_COPII_TransM_ERGL1B_sec_Sec12p_Sar1p_Sec23p_Sec24p_Bet1p_Bos1p_complex Pre budding complex forming for soluble proteins
   H2O[endoplasmic reticulum] + GTP [endoplasmic reticulum] + KLMA_80005_M8 [endoplasmic reticulum] => H+[endoplasmic reticulum] + GDP [endoplasmic reticulum] + phosphate [endoplasmic reticulum] + KLMA_80005_M8_COP_coated [endoplasmic reticulum]

4554. KLMA_80005_M8_COPII_common_ERGLA_Sec12p_Sar1p_Sec23p_Sec24p_Erv29p COPII formation
   KLMA_80005_M8_COP_coated [endoplasmic reticulum] => KLMA 80005 M8 COP coated [cytoplasm]

4555. KLMA_80005_M8_COPII_common_ERGLA_Ypt1p_Uso1p_bug1p_Bet3p_Bet5p_Trs20p_Trs23p_Trs31p_Trs33p COPII fusion
   H2O [cytoplasm] + GTP [cytoplasm] + KLMA 80005 M8 COP coated [cytoplasm] => H+ [cytoplasm] + phosphate [cytoplasm] + GDP [cytoplasm] + KLMA 80005 M8[Golgi] [Golgi]

4556. KLMA 80005 M9 ERAD misfold sec Kar2p complex
   11 H2O[endoplasmic reticulum] + 11 ATP [endoplasmic reticulum] + KLMA_80005_M9 [endoplasmic reticulum] => 11 H+[endoplasmic reticulum] + 11 phosphate [endoplasmic reticulum] + 11 ADP [endoplasmic reticulum] + KLMA_80005_M9_misf [endoplasmic reticulum]

4557. KLMA_80005_M9_ER demanosylation_s_ERAD3A_sec_Mns1p_complex
   H2O[endoplasmic reticulum] + KLMA_80005_M9_misf_G1 [endoplasmic reticulum] => D-mannose [endoplasmic reticulum] + KLMA_80005_M9_misf_G2 [endoplasmic reticulum]

4558. KLMA_80005_M9_ERNG_FL_NG_Htm1p_Pdi1P complex ER demanosylation
   H2O[endoplasmic reticulum] + KLMA_80005_M9_misf_G2 [endoplasmic reticulum] => D-mannose [endoplasmic reticulum] + KLMA_80005_M9_misf_G3 [endoplasmic reticulum]

4559. KLMA 80005 M9 cycle accumulation sec acc kar2p complex
   110 H2O[endoplasmic reticulum] + 110 ATP [endoplasmic reticulum] + KLMA_80005_M9_misf2 [endoplasmic reticulum] => 110 H+[endoplasmic reticulum] + 110 phosphate [endoplasmic reticulum] + 110 ADP [endoplasmic reticulum] + KLMA_80005_M9_misfolding_acc [endoplasmic reticulum]

4560. KLMA 80006 ERAD misfold sec Kar2p complex
   14 H2O[endoplasmic reticulum] + 14 ATP [endoplasmic reticulum] + KLMA_80006 [endoplasmic reticulum] => 14 H+[endoplasmic reticulum] + 14 phosphate [endoplasmic reticulum] + 14 ADP [endoplasmic reticulum] + KLMA_80006_misf [endoplasmic reticulum]

4561. KLMA 80006 cycle accumulation sec acc kar2p complex
   140 H2O[endoplasmic reticulum] + 140 ATP [endoplasmic reticulum] + KLMA_80006_misf2 [endoplasmic reticulum] => 140 H+[endoplasmic reticulum] + 140 phosphate [endoplasmic reticulum] + 140 ADP [endoplasmic reticulum] + KLMA_80006_misfolding_acc [endoplasmic reticulum]

4562. KLMA_80006_COPII_TransM_ERGL1B_sec_Sec12p_Sar1p_Sec23p_Sec24p_Bet1p_Bos1p_complex Pre budding complex forming for soluble proteins
   H2O[endoplasmic reticulum] + GTP [endoplasmic reticulum] + KLMA_80006 [endoplasmic reticulum] => H+[endoplasmic reticulum] + GDP [endoplasmic reticulum] + phosphate [endoplasmic reticulum] + KLMA_80006_COP_coated [endoplasmic reticulum]

4563. KLMA_80006_COPII_common_ERGLA_Sec12p_Sar1p_Sec23p_Sec24p_Erv29p COPII formation
   KLMA_80006_COP_coated [endoplasmic reticulum] => KLMA 80006 COP coated [cytoplasm]

4564. KLMA_80006_COPII_common_ERGLA_Ypt1p_Uso1p_bug1p_Bet3p_Bet5p_Trs20p_Trs23p_Trs31p_Trs33p COPII fusion
   H2O [cytoplasm] + GTP [cytoplasm] + KLMA 80006 COP coated [cytoplasm] => H+ [cytoplasm] + phosphate [cytoplasm] + GDP [cytoplasm] + KLMA_80006[Golgi] [Golgi]

4565. KLMA 80007 ERAD misfold sec Kar2p complex
   14 H2O[endoplasmic reticulum] + 14 ATP [endoplasmic reticulum] + KLMA_80007 [endoplasmic reticulum] => 14 H+[endoplasmic reticulum] + 14 phosphate [endoplasmic reticulum] + 14 ADP [endoplasmic reticulum] + KLMA_80007_misf [endoplasmic reticulum]

4566. KLMA 80007 cycle accumulation sec acc kar2p complex
   140 H2O[endoplasmic reticulum] + 140 ATP [endoplasmic reticulum] + KLMA_80007_misf2 [endoplasmic reticulum] => 140 H+[endoplasmic reticulum] + 140 phosphate [endoplasmic reticulum] + 140 ADP [endoplasmic reticulum] + KLMA_80007_misfolding_acc [endoplasmic reticulum]

4567. KLMA_80007_COPII_TransM_ERGL1B_sec_Sec12p_Sar1p_Sec23p_Sec24p_Bet1p_Bos1p_complex Pre budding complex forming for soluble proteins
   H2O[endoplasmic reticulum] + GTP [endoplasmic reticulum] + KLMA_80007 [endoplasmic reticulum] => H+[endoplasmic reticulum] + GDP [endoplasmic reticulum] + phosphate [endoplasmic reticulum] + KLMA_80007_COP_coated [endoplasmic reticulum]

4568. KLMA_80007_COPII_common_ERGLA_Sec12p_Sar1p_Sec23p_Sec24p_Erv29p COPII formation
   KLMA_80007_COP_coated [endoplasmic reticulum] => KLMA 80007 COP coated [cytoplasm]

4569. KLMA_80007_COPII_common_ERGLA_Ypt1p_Uso1p_bug1p_Bet3p_Bet5p_Trs20p_Trs23p_Trs31p_Trs33p COPII fusion
   H2O [cytoplasm] + GTP [cytoplasm] + KLMA 80007 COP coated [cytoplasm] => H+ [cytoplasm] + phosphate [cytoplasm] + GDP [cytoplasm] + KLMA_80007[Golgi] [Golgi]

4570. KLMA_80015_ERNG_FLI_NG_Cwh41p_complex ER Glycan trimming I
   3 H2O[endoplasmic reticulum] + KLMA_80015_G3M9 [endoplasmic reticulum] => 3 D-glucose[endoplasmic reticulum] + KLMA_80015_G2M9 [endoplasmic reticulum]

4571. KLMA_80015_ERNG_FLII_NG_Rot2p_complex ER Glycan trimming II
   3 H2O[endoplasmic reticulum] + KLMA_80015_G2M9 [endoplasmic reticulum] => 3 D-glucose[endoplasmic reticulum] + KLMA_80015_G1M9 [endoplasmic reticulum]

4572. KLMA_80015_ERNG_FLIII_NG_Rot2p_complex ER Glycan trimming III
   3 H2O[endoplasmic reticulum] + KLMA_80015_G1M9 [endoplasmic reticulum] => 3 D-glucose[endoplasmic reticulum] + KLMA_80015_M9 [endoplasmic reticulum]

4573. KLMA_80015_ERNG_FLIV_NG_Mns1p_complex ER demanosylation I
   3 H2O[endoplasmic reticulum] + KLMA_80015_M9 [endoplasmic reticulum] => 3 D-mannose [endoplasmic reticulum] + KLMA_80015_M8 [endoplasmic reticulum]

4574. KLMA_80015_M8_COPII_TransM_ERGL1B_sec_Sec12p_Sar1p_Sec23p_Sec24p_Bet1p_Bos1p_complex Pre budding complex forming for soluble proteins
   H2O[endoplasmic reticulum] + GTP [endoplasmic reticulum] + KLMA_80015_M8 [endoplasmic reticulum] => H+[endoplasmic reticulum] + GDP [endoplasmic reticulum] + phosphate [endoplasmic reticulum] + KLMA_80015_M8_COP_coated [endoplasmic reticulum]

4575. KLMA_80015_M8_COPII_common_ERGLA_Sec12p_Sar1p_Sec23p_Sec24p_Erv29p COPII formation
   KLMA_80015_M8_COP_coated [endoplasmic reticulum] => KLMA 80015 M8 COP coated [cytoplasm]

4576. KLMA_80015_M8_COPII_common_ERGLA_Ypt1p_Uso1p_bug1p_Bet3p_Bet5p_Trs20p_Trs23p_Trs31p_Trs33p COPII fusion
   H2O [cytoplasm] + GTP [cytoplasm] + KLMA 80015 M8 COP coated [cytoplasm] => H+ [cytoplasm] + phosphate [cytoplasm] + GDP [cytoplasm] + KLMA 80015 M8[Golgi] [Golgi]

4577. KLMA 80015 M9 ERAD misfold sec Kar2p complex
   15 H2O[endoplasmic reticulum] + 15 ATP [endoplasmic reticulum] + KLMA_80015_M9 [endoplasmic reticulum] => 15 H+[endoplasmic reticulum] + 15 phosphate [endoplasmic reticulum] + 15 ADP [endoplasmic reticulum] + KLMA_80015_M9_misf [endoplasmic reticulum]

4578. KLMA_80015_M9_ER demanosylation_s_ERAD3A_sec_Mns1p_complex
   3 H2O[endoplasmic reticulum] + KLMA_80015_M9_misf_G1 [endoplasmic reticulum] => 3 D-mannose [endoplasmic reticulum] + KLMA_80015_M9_misf_G2 [endoplasmic reticulum]

4579. KLMA_80015_M9_ERNG_FL_NG_Htm1p_Pdi1P complex ER demanosylation
   3 H2O[endoplasmic reticulum] + KLMA_80015_M9_misf_G2 [endoplasmic reticulum] => 3 D-mannose [endoplasmic reticulum] + KLMA_80015_M9_misf_G3 [endoplasmic reticulum]

4580. KLMA 80015 M9 cycle accumulation sec acc kar2p complex
   150 H2O[endoplasmic reticulum] + 150 ATP [endoplasmic reticulum] + KLMA_80015_M9_misf2 [endoplasmic reticulum] => 150 H+[endoplasmic reticulum] + 150 phosphate [endoplasmic reticulum] + 150 ADP [endoplasmic reticulum] + KLMA_80015_M9_misfolding_acc [endoplasmic reticulum]

4581. KLMA 80021 ERAD misfold sec Kar2p complex
   20 H2O[endoplasmic reticulum] + 20 ATP [endoplasmic reticulum] + KLMA_80021 [endoplasmic reticulum] => 20 H+[endoplasmic reticulum] + 20 phosphate [endoplasmic reticulum] + 20 ADP [endoplasmic reticulum] + KLMA_80021_misf [endoplasmic reticulum]

4582. KLMA_60281_GPI_the luminal part of the protein is attached to a GPI anchor via a phosphoethanolaminethe luminal part of the protein is attached to a GPI anchor via a phosphoethanolamine_GPIR_complex
   6-O-2-O-((2-aminoethyl)phosphoryl)-alpha-D-mannosyl-(1-2)-{alpha-D-mannosyl-2-O-((2-aminoethyl)phosphoryl)-(1-2)-alpha-D-mannosyl-(1-6)-2-O-((2-aminoethyl)phosphoryl)-alpha-D-mannosyl-(1-4)-alpha-D-glucosaminyl}-O-acyl-1-phosphatidyl-1D-myo-inositol [endoplasmic reticulum] + KLMA_60281 [endoplasmic reticulum] => H2O[endoplasmic reticulum] + KLMA_60281_GPI_G1 [endoplasmic reticulum]

4583. KLMA_60281_GPI_removes the acyl chain from the inositol_Bst1p
   KLMA_60281_GPI_G1 [endoplasmic reticulum] => palmitate [endoplasmic reticulum membrane] + KLMA_60281_GPI_G2 [endoplasmic reticulum]

4584. KLMA 80021 cycle accumulation sec acc kar2p complex
   200 H2O[endoplasmic reticulum] + 200 ATP [endoplasmic reticulum] + KLMA_80021_misf2 [endoplasmic reticulum] => 200 H+[endoplasmic reticulum] + 200 phosphate [endoplasmic reticulum] + 200 ADP [endoplasmic reticulum] + KLMA_80021_misfolding_acc [endoplasmic reticulum]

4585. KLMA_80021_COPII_TransM_ERGL1B_sec_Sec12p_Sar1p_Sec23p_Sec24p_Bet1p_Bos1p_complex Pre budding complex forming for soluble proteins
   H2O[endoplasmic reticulum] + GTP [endoplasmic reticulum] + KLMA_80021 [endoplasmic reticulum] => H+[endoplasmic reticulum] + GDP [endoplasmic reticulum] + phosphate [endoplasmic reticulum] + KLMA_80021_COP_coated [endoplasmic reticulum]

4586. KLMA_80021_COPII_common_ERGLA_Sec12p_Sar1p_Sec23p_Sec24p_Erv29p COPII formation
   KLMA_80021_COP_coated [endoplasmic reticulum] => KLMA 80021 COP coated [cytoplasm]

4587. KLMA_80021_COPII_common_ERGLA_Ypt1p_Uso1p_bug1p_Bet3p_Bet5p_Trs20p_Trs23p_Trs31p_Trs33p COPII fusion
   H2O [cytoplasm] + GTP [cytoplasm] + KLMA 80021 COP coated [cytoplasm] => H+ [cytoplasm] + phosphate [cytoplasm] + GDP [cytoplasm] + KLMA_80021[Golgi] [Golgi]

4588. KLMA_80037_OG_M1_ERNG_FLI_NG_Cwh41p_complex ER Glycan trimming I
   5 H2O[endoplasmic reticulum] + KLMA_80037_OG_M1_G3M9 [endoplasmic reticulum] => 5 D-glucose[endoplasmic reticulum] + KLMA_80037_OG_M1_G2M9 [endoplasmic reticulum]

4589. KLMA_80037_OG_M1_ERNG_FLII_NG_Rot2p_complex ER Glycan trimming II
   5 H2O[endoplasmic reticulum] + KLMA_80037_OG_M1_G2M9 [endoplasmic reticulum] => 5 D-glucose[endoplasmic reticulum] + KLMA_80037_OG_M1_G1M9 [endoplasmic reticulum]

4590. KLMA_80037_OG_M1_ERNG_FLIII_NG_Rot2p_complex ER Glycan trimming III
   5 H2O[endoplasmic reticulum] + KLMA_80037_OG_M1_G1M9 [endoplasmic reticulum] => 5 D-glucose[endoplasmic reticulum] + KLMA_80037_OG_M1_M9 [endoplasmic reticulum]

4591. KLMA_80037_OG_M1_ERNG_FLIV_NG_Mns1p_complex ER demanosylation I
   5 H2O[endoplasmic reticulum] + KLMA_80037_OG_M1_M9 [endoplasmic reticulum] => 5 D-mannose [endoplasmic reticulum] + KLMA_80037_OG_M1_M8 [endoplasmic reticulum]

4592. KLMA_80037_OG_M1_M8_COPII_TransM_ERGL1B_sec_Sec12p_Sar1p_Sec23p_Sec24p_Bet1p_Bos1p_complex Pre budding complex forming for soluble proteins
   H2O[endoplasmic reticulum] + GTP [endoplasmic reticulum] + KLMA_80037_OG_M1_M8 [endoplasmic reticulum] => H+[endoplasmic reticulum] + GDP [endoplasmic reticulum] + phosphate [endoplasmic reticulum] + KLMA_80037_OG_M1_M8_COP_coated [endoplasmic reticulum]

4593. KLMA_80037_OG_M1_M8_COPII_common_ERGLA_Sec12p_Sar1p_Sec23p_Sec24p_Erv29p COPII formation
   KLMA_80037_OG_M1_M8_COP_coated [endoplasmic reticulum] => KLMA 80037 OG M1 M8 COP coated [cytoplasm]

4594. KLMA_80037_OG_M1_M8_COPII_common_ERGLA_Ypt1p_Uso1p_bug1p_Bet3p_Bet5p_Trs20p_Trs23p_Trs31p_Trs33p COPII fusion
   H2O [cytoplasm] + GTP [cytoplasm] + KLMA 80037 OG M1 M8 COP coated [cytoplasm] => H+ [cytoplasm] + phosphate [cytoplasm] + GDP [cytoplasm] + KLMA 80037 OG M1 M8[Golgi] [Golgi]

4595. KLMA 80037 OG M1 M9 ERAD misfold sec Kar2p complex
   14 H2O[endoplasmic reticulum] + 14 ATP [endoplasmic reticulum] + KLMA_80037_OG_M1_M9 [endoplasmic reticulum] => 14 H+[endoplasmic reticulum] + 14 phosphate [endoplasmic reticulum] + 14 ADP [endoplasmic reticulum] + KLMA_80037_OG_M1_M9_misf [endoplasmic reticulum]

4596. KLMA_80037_OG_M1_M9_ER demanosylation_s_ERAD3A_sec_Mns1p_complex
   5 H2O[endoplasmic reticulum] + KLMA_80037_OG_M1_M9_misf_G1 [endoplasmic reticulum] => 5 D-mannose [endoplasmic reticulum] + KLMA_80037_OG_M1_M9_misf_G2 [endoplasmic reticulum]

4597. KLMA_80037_OG_M1_M9_ERNG_FL_NG_Htm1p_Pdi1P complex ER demanosylation
   5 H2O[endoplasmic reticulum] + KLMA_80037_OG_M1_M9_misf_G2 [endoplasmic reticulum] => 5 D-mannose [endoplasmic reticulum] + KLMA_80037_OG_M1_M9_misf_G3 [endoplasmic reticulum]

4598. KLMA 80037 OG M1 M9 cycle accumulation sec acc kar2p complex
   140 H2O[endoplasmic reticulum] + 140 ATP [endoplasmic reticulum] + KLMA_80037_OG_M1_M9_misf2 [endoplasmic reticulum] => 140 H+[endoplasmic reticulum] + 140 phosphate [endoplasmic reticulum] + 140 ADP [endoplasmic reticulum] + KLMA_80037_OG_M1_M9_misfolding_acc [endoplasmic reticulum]

4599. KLMA 80045 ERAD misfold sec Kar2p complex
   7 H2O[endoplasmic reticulum] + 7 ATP [endoplasmic reticulum] + KLMA_80045 [endoplasmic reticulum] => 7 H+[endoplasmic reticulum] + 7 phosphate [endoplasmic reticulum] + 7 ADP [endoplasmic reticulum] + KLMA_80045_misf [endoplasmic reticulum]

4600. KLMA 80045 cycle accumulation sec acc kar2p complex
   70 H2O[endoplasmic reticulum] + 70 ATP [endoplasmic reticulum] + KLMA_80045_misf2 [endoplasmic reticulum] => 70 H+[endoplasmic reticulum] + 70 phosphate [endoplasmic reticulum] + 70 ADP [endoplasmic reticulum] + KLMA_80045_misfolding_acc [endoplasmic reticulum]

4601. KLMA_80045_s_COPII_normal_ERGL1A_sec_Sec12p_Sar1p_Sec23p_Sec24p_Erv29p_Bet1p_Bos1p_complex Pre budding complex forming for soluble proteins
   H2O[endoplasmic reticulum] + GTP [endoplasmic reticulum] + KLMA_80045 [endoplasmic reticulum] => H+[endoplasmic reticulum] + GDP [endoplasmic reticulum] + phosphate [endoplasmic reticulum] + KLMA_80045_COP_coated [endoplasmic reticulum]

4602. KLMA_80045_COPII_common_ERGLA_Sec12p_Sar1p_Sec23p_Sec24p_Erv29p COPII formation
   KLMA_80045_COP_coated [endoplasmic reticulum] => KLMA 80045 COP coated [cytoplasm]

4603. KLMA_80045_COPII_common_ERGLA_Ypt1p_Uso1p_bug1p_Bet3p_Bet5p_Trs20p_Trs23p_Trs31p_Trs33p COPII fusion
   H2O [cytoplasm] + GTP [cytoplasm] + KLMA 80045 COP coated [cytoplasm] => H+ [cytoplasm] + phosphate [cytoplasm] + GDP [cytoplasm] + KLMA_80045[Golgi] [Golgi]

4604. KLMA_80049_ERNG_FLI_NG_Cwh41p_complex ER Glycan trimming I
   3 H2O[endoplasmic reticulum] + KLMA_80049_G3M9 [endoplasmic reticulum] => 3 D-glucose[endoplasmic reticulum] + KLMA_80049_G2M9 [endoplasmic reticulum]

4605. KLMA_80049_ERNG_FLII_NG_Rot2p_complex ER Glycan trimming II
   3 H2O[endoplasmic reticulum] + KLMA_80049_G2M9 [endoplasmic reticulum] => 3 D-glucose[endoplasmic reticulum] + KLMA_80049_G1M9 [endoplasmic reticulum]

4606. KLMA_80049_ERNG_FLIII_NG_Rot2p_complex ER Glycan trimming III
   3 H2O[endoplasmic reticulum] + KLMA_80049_G1M9 [endoplasmic reticulum] => 3 D-glucose[endoplasmic reticulum] + KLMA_80049_M9 [endoplasmic reticulum]

4607. KLMA_80049_ERNG_FLIV_NG_Mns1p_complex ER demanosylation I
   3 H2O[endoplasmic reticulum] + KLMA_80049_M9 [endoplasmic reticulum] => 3 D-mannose [endoplasmic reticulum] + KLMA_80049_M8 [endoplasmic reticulum]

4608. KLMA_80049_M8_COPII_TransM_ERGL1B_sec_Sec12p_Sar1p_Sec23p_Sec24p_Bet1p_Bos1p_complex Pre budding complex forming for soluble proteins
   H2O[endoplasmic reticulum] + GTP [endoplasmic reticulum] + KLMA_80049_M8 [endoplasmic reticulum] => H+[endoplasmic reticulum] + GDP [endoplasmic reticulum] + phosphate [endoplasmic reticulum] + KLMA_80049_M8_COP_coated [endoplasmic reticulum]

4609. KLMA_80049_M8_COPII_common_ERGLA_Sec12p_Sar1p_Sec23p_Sec24p_Erv29p COPII formation
   KLMA_80049_M8_COP_coated [endoplasmic reticulum] => KLMA 80049 M8 COP coated [cytoplasm]

4610. KLMA_80049_M8_COPII_common_ERGLA_Ypt1p_Uso1p_bug1p_Bet3p_Bet5p_Trs20p_Trs23p_Trs31p_Trs33p COPII fusion
   H2O [cytoplasm] + GTP [cytoplasm] + KLMA 80049 M8 COP coated [cytoplasm] => H+ [cytoplasm] + phosphate [cytoplasm] + GDP [cytoplasm] + KLMA 80049 M8[Golgi] [Golgi]

4611. KLMA 80049 M9 ERAD misfold sec Kar2p complex
   13 H2O[endoplasmic reticulum] + 13 ATP [endoplasmic reticulum] + KLMA_80049_M9 [endoplasmic reticulum] => 13 H+[endoplasmic reticulum] + 13 phosphate [endoplasmic reticulum] + 13 ADP [endoplasmic reticulum] + KLMA_80049_M9_misf [endoplasmic reticulum]

4612. KLMA_80049_M9_ER demanosylation_s_ERAD3A_sec_Mns1p_complex
   3 H2O[endoplasmic reticulum] + KLMA_80049_M9_misf_G1 [endoplasmic reticulum] => 3 D-mannose [endoplasmic reticulum] + KLMA_80049_M9_misf_G2 [endoplasmic reticulum]

4613. KLMA_80049_M9_ERNG_FL_NG_Htm1p_Pdi1P complex ER demanosylation
   3 H2O[endoplasmic reticulum] + KLMA_80049_M9_misf_G2 [endoplasmic reticulum] => 3 D-mannose [endoplasmic reticulum] + KLMA_80049_M9_misf_G3 [endoplasmic reticulum]

4614. KLMA 80049 M9 cycle accumulation sec acc kar2p complex
   130 H2O[endoplasmic reticulum] + 130 ATP [endoplasmic reticulum] + KLMA_80049_M9_misf2 [endoplasmic reticulum] => 130 H+[endoplasmic reticulum] + 130 phosphate [endoplasmic reticulum] + 130 ADP [endoplasmic reticulum] + KLMA_80049_M9_misfolding_acc [endoplasmic reticulum]

4615. KLMA 80054 ERAD misfold sec Kar2p complex
   14 H2O[endoplasmic reticulum] + 14 ATP [endoplasmic reticulum] + KLMA_80054 [endoplasmic reticulum] => 14 H+[endoplasmic reticulum] + 14 phosphate [endoplasmic reticulum] + 14 ADP [endoplasmic reticulum] + KLMA_80054_misf [endoplasmic reticulum]

4616. KLMA 80054 cycle accumulation sec acc kar2p complex
   140 H2O[endoplasmic reticulum] + 140 ATP [endoplasmic reticulum] + KLMA_80054_misf2 [endoplasmic reticulum] => 140 H+[endoplasmic reticulum] + 140 phosphate [endoplasmic reticulum] + 140 ADP [endoplasmic reticulum] + KLMA_80054_misfolding_acc [endoplasmic reticulum]

4617. KLMA_80054_COPII_TransM_ERGL1B_sec_Sec12p_Sar1p_Sec23p_Sec24p_Bet1p_Bos1p_complex Pre budding complex forming for soluble proteins
   H2O[endoplasmic reticulum] + GTP [endoplasmic reticulum] + KLMA_80054 [endoplasmic reticulum] => H+[endoplasmic reticulum] + GDP [endoplasmic reticulum] + phosphate [endoplasmic reticulum] + KLMA_80054_COP_coated [endoplasmic reticulum]

4618. KLMA_80054_COPII_common_ERGLA_Sec12p_Sar1p_Sec23p_Sec24p_Erv29p COPII formation
   KLMA_80054_COP_coated [endoplasmic reticulum] => KLMA 80054 COP coated [cytoplasm]

4619. KLMA_80054_COPII_common_ERGLA_Ypt1p_Uso1p_bug1p_Bet3p_Bet5p_Trs20p_Trs23p_Trs31p_Trs33p COPII fusion
   H2O [cytoplasm] + GTP [cytoplasm] + KLMA 80054 COP coated [cytoplasm] => H+ [cytoplasm] + phosphate [cytoplasm] + GDP [cytoplasm] + KLMA_80054[Golgi] [Golgi]

4620. KLMA_80062_ERNG_FLI_NG_Cwh41p_complex ER Glycan trimming I
   H2O[endoplasmic reticulum] + KLMA_80062_G3M9 [endoplasmic reticulum] => D-glucose[endoplasmic reticulum] + KLMA_80062_G2M9 [endoplasmic reticulum]

4621. KLMA_80062_ERNG_FLII_NG_Rot2p_complex ER Glycan trimming II
   H2O[endoplasmic reticulum] + KLMA_80062_G2M9 [endoplasmic reticulum] => D-glucose[endoplasmic reticulum] + KLMA_80062_G1M9 [endoplasmic reticulum]

4622. KLMA_80062_ERNG_FLIII_NG_Rot2p_complex ER Glycan trimming III
   H2O[endoplasmic reticulum] + KLMA_80062_G1M9 [endoplasmic reticulum] => D-glucose[endoplasmic reticulum] + KLMA_80062_M9 [endoplasmic reticulum]

Subsystem: Transport